A KEGG organism pathway
Organism: Macadamia integrifolia (macadamia nut) (Eukaryotes > Plants > Eudicots > Protea family)
Derived from the reference map by orthology, which does not show that the pathway is active here.

[Reactions]
  trans-Cinnamate => 4-Coumarate. trans-Cinnamate + [Reduced NADPH---hemoprotein reductase] + Oxygen <=> 4-Coumarate + [Oxidized NADPH---hemoprotein reductase] + H2O (R02253, EC 1.14.14.91). Catalysed by trans-cinnamate 4-monooxygenase: 122069001, 122079373.
  6-Hydroxyhexanoic acid => Adipate semialdehyde. 6-Hydroxyhexanoic acid + NADP+ <=> Adipate semialdehyde + NADPH + H+ (R05231, EC 1.1.1.2). Catalysed by alcohol dehydrogenase (NADP+): 122057257, 122060951, 122078220, 122079994, 122081706, 122087517.
  1-Hydroxymethylnaphthalene => 1-Naphthaldehyde. 1-Hydroxymethylnaphthalene + NAD+ <=> 1-Naphthaldehyde + NADH + H+ (R06917, EC 1.1.1.1). Catalysed by S-(hydroxymethyl)glutathione dehydrogenase / alcohol dehydrogenase: 122057663, 122070139, 122081262, 122083106, 122083568, 122084601, 122085401, 122085878.
  (2-Naphthyl)methanol => 2-Naphthaldehyde. (2-Naphthyl)methanol + NAD+ <=> 2-Naphthaldehyde + NADH + H+ (R06927, EC 1.1.1.1). Catalysed by S-(hydroxymethyl)glutathione dehydrogenase / alcohol dehydrogenase: 122057663, 122070139, 122081262, 122083106, 122083568, 122084601, 122085401, 122085878.
  Cinnamoyl-CoA => p-Coumaroyl-CoA. Cinnamoyl-CoA + [Reduced NADPH---hemoprotein reductase] + Oxygen <=> p-Coumaroyl-CoA + [Oxidized NADPH---hemoprotein reductase] + H2O (R08815, EC 1.14.14.91). Catalysed by trans-cinnamate 4-monooxygenase: 122069001, 122079373.

The pathway described above: Degradation of aromatic compounds - Macadamia integrifolia (macadamia nut)
KEGG pathway ming01220
Class: Pathway map
